A KEGG organism pathway
Organism: Pseudomonas putida KT2440 (Prokaryotes > Bacteria > other Gammaproteobacteria > Pseudomonas)
Derived from the reference map by orthology, which does not show that the pathway is active here.

## Reaction sequence 1
Step 1: Acetyl-CoA + Oxaloacetate <=> Citrate. Citrate + CoA <=> Acetyl-CoA + H2O + Oxaloacetate (R00351, EC 2.3.3.1, 2.3.3.5). Catalysed by citrate synthase: gltA (PP_4194); 2-methylcitrate synthase: prpC (PP_2335).
Step 2: Citrate <=> cis-Aconitate. Citrate <=> cis-Aconitate + H2O (R01325, EC 4.2.1.3). Catalysed by aconitate hydratase 2 / 2-methylisocitrate dehydratase: acnB (PP_2339); aconitate hydratase A / 2-methylisocitrate dehydratase: acnA-I (PP_2112).
Step 3: cis-Aconitate <=> Isocitrate. Isocitrate <=> cis-Aconitate + H2O (R01900, EC 4.2.1.3). Catalysed by aconitate hydratase 2 / 2-methylisocitrate dehydratase: acnB; aconitate hydratase A / 2-methylisocitrate dehydratase: acnA-I.
Step 4: Isocitrate => Glyoxylate. Isocitrate <=> Succinate + Glyoxylate (R00479, EC 4.1.3.1). Catalysed by isocitrate/methylisocitrate lyase: aceA (PP_4116).
Step 5: Acetyl-CoA + Glyoxylate <=> (S)-Malate. (S)-Malate + CoA <=> Acetyl-CoA + H2O + Glyoxylate (R00472, EC 2.3.3.9). Catalysed by malate synthase: glcB (PP_0356).
Step 6: (S)-Malate <=> Oxaloacetate. (S)-Malate + NAD+ <=> Oxaloacetate + NADH + H+ (R00342, EC 1.1.1.37). Catalysed by malate dehydrogenase: mdh (PP_0654).

## Further reactions
Acetyl-CoA => Acetoacetyl-CoA. 2 Acetyl-CoA <=> CoA + Acetoacetyl-CoA (R00238, EC 2.3.1.9). Catalysed by acetyl-CoA C-acetyltransferase: PP_0582, PP_2215, PP_3355, bktB (PP_3754), yqeF (PP_4636).
2-Phosphoglycolate => Glycolate. 2-Phosphoglycolate + H2O <=> Glycolate + Orthophosphate (R01334, EC 3.1.3.18). Catalysed by phosphoglycolate phosphatase: PP_0094, PP_0416, PP_1907.
Glycolate + Oxygen <=> Glyoxylate + Hydrogen peroxide (R00475, EC 1.1.3.15). Catalysed by glycolate dehydrogenase FAD-linked subunit: glcD (PP_3745); glycolate dehydrogenase FAD-binding subunit: glcE (PP_3746); glycolate dehydrogenase iron-sulfur subunit: glcF (PP_3747).
Hydrogen peroxide => Oxygen. 2 Hydrogen peroxide <=> Oxygen + 2 H2O (R00009, EC 1.11.1.6). Catalysed by catalase: katE (PP_0115), katA (PP_0481), PP_2887.
Glycine => L-Serine. 5,10-Methylenetetrahydrofolate + Glycine + H2O <=> Tetrahydrofolate + L-Serine (R00945, EC 2.1.2.1). Catalysed by glycine hydroxymethyltransferase: glyA-I (PP_0322), glyA-II (PP_0671).
Hydroxypyruvate => D-Glycerate. D-Glycerate + NAD+ <=> Hydroxypyruvate + NADH + H+ (R01388, EC 1.1.1.29, 1.1.1.81). Catalysed by glycerate dehydrogenase: hprA (PP_0762); glyoxylate/hydroxypyruvate/2-ketogluconate reductase: ghrB (PP_1261).
Hydroxypyruvate => D-Glycerate. D-Glycerate + NADP+ <=> Hydroxypyruvate + NADPH + H+ (R01392, EC 1.1.1.79, 1.1.1.81). Catalysed by glyoxylate/hydroxypyruvate/2-ketogluconate reductase: ghrB.
Glycine => Ammonia. Glycine + Tetrahydrofolate + NAD+ <=> 5,10-Methylenetetrahydrofolate + Ammonia + CO2 + NADH + H+ (R01221, EC 1.4.1.27). Catalysed by glycine cleavage system P protein (glycine dehydrogenase): gcvP-I (PP_0988), gcvP-II (PP_5192); dihydrolipoyl dehydrogenase: lpdG (PP_4187), lpdV (PP_4404), lpd (PP_5366); glycine cleavage system T protein (aminomethyltransferase): gcvT-I (PP_0986), gcvT-II (PP_5194); glycine cleavage system H protein: gcvH-I (PP_0989), gcvH-II (PP_5193).
Glyoxylate => 2-Hydroxy-3-oxopropanoate. 2 Glyoxylate <=> 2-Hydroxy-3-oxopropanoate + CO2 (R00013, EC 4.1.1.47). Catalysed by tartronate-semialdehyde synthase: gcl (PP_4297).
Formate <=> CO2. Formate + NAD+ <=> H+ + CO2 + NADH (R00519, EC 1.17.1.9). Catalysed by formate dehydrogenase major subunit: fdoG (PP_0489), PP_2185; formate dehydrogenase iron-sulfur subunit: fdoH (PP_0490), PP_2184; formate dehydrogenase subunit delta: PP_2186; formate dehydrogenase subunit gamma: fdoI (PP_0491), PP_2183.
Glycolate <=> Glyoxylate. Glycolate + NADP+ <=> Glyoxylate + NADPH + H+ (R00465, EC 1.1.1.79). Catalysed by glyoxylate/hydroxypyruvate/2-ketogluconate reductase: ghrB.
Glycolate => Glyoxylate. Glycolate + Acceptor <=> Glyoxylate + Reduced acceptor (R00476, EC 1.1.99.14). Catalysed by glycolate dehydrogenase FAD-linked subunit: glcD; glycolate dehydrogenase FAD-binding subunit: glcE; glycolate dehydrogenase iron-sulfur subunit: glcF.
Glycolate <=> Glyoxylate. Glycolate + NAD+ <=> Glyoxylate + NADH + H+ (R00717, EC 1.1.1.29). Catalysed by glycerate dehydrogenase: hprA.
L-Glutamate => L-Glutamine. ATP + L-Glutamate + Ammonia <=> ADP + Orthophosphate + L-Glutamine (R00253, EC 6.3.1.2). Catalysed by glutamine synthetase: puuA-I (PP_2178), PP_3148, PP_4399, PP_4547, glnA (PP_5046), spuB (PP_5183), spuI (PP_5184), puuA-II (PP_5299).
Hydroxypyruvate <=> 2-Hydroxy-3-oxopropanoate (R01394, EC 5.3.1.22). Catalysed by hydroxypyruvate isomerase: hyi (PP_4298).
D-Glycerate <=> 2-Hydroxy-3-oxopropanoate. D-Glycerate + NAD+ <=> 2-Hydroxy-3-oxopropanoate + NADH + H+ (R01745, EC 1.1.1.60). Catalysed by 2-hydroxy-3-oxopropionate reductase: glxR (PP_4299).
D-Glycerate <=> 2-Hydroxy-3-oxopropanoate. D-Glycerate + NADP+ <=> 2-Hydroxy-3-oxopropanoate + NADPH + H+ (R01747, EC 1.1.1.60). Catalysed by 2-hydroxy-3-oxopropionate reductase: glxR.
D-Glycerate => 2-Phospho-D-glycerate. D-Glycerate + ATP <=> 2-Phospho-D-glycerate + ADP (R08572, EC 2.7.1.165). Catalysed by glycerate 2-kinase: garK (PP_3178); glycerate 2-kinase: ttuD (PP_4300).
Acetate => Acetyl-CoA. ATP + Acetate + CoA <=> AMP + Diphosphate + Acetyl-CoA (R00235, EC 6.2.1.1). Catalysed by acetyl-CoA synthetase: PP_2213, acsA-I (PP_4487), acsA-II (PP_4702).
4-Hydroxy-2-oxoglutarate <=> Pyruvate + Glyoxylate (R00470, EC 4.1.3.42). Catalysed by 2-dehydro-3-deoxyphosphogluconate aldolase / (4S)-4-hydroxy-2-oxoglutarate aldolase: eda (PP_1024).
N-Formylderivatives => Formate. N-Formyl-L-glutamate + H2O <=> Formate + L-Glutamate (R00525, EC 3.5.1.68). Catalysed by N-formylglutamate deformylase: hutG (PP_5029).
N-Formylderivatives => Formate. 10-Formyltetrahydrofolate + H2O <=> Formate + Tetrahydrofolate (R00944, EC 3.5.1.10). Catalysed by formyltetrahydrofolate deformylase: purU-I (PP_0327), purU-II (PP_1367), purU-III (PP_1943).

Name of this pathway: Glyoxylate and dicarboxylate metabolism - Pseudomonas putida KT2440
KEGG pathway ppu00630
Class: Metabolism > Carbohydrate metabolism

## Modules complete in this genome
Glyoxylate cycle (M00012)
Glycine cleavage system (M00621)
